Model Exported from COBRA Toolbox (emilpaulitz/PCM): galactolipid synthesis, eukaryotic pathway
Organism: an organism or community that the file does not name
15 reactions and 3 genes.

- UDP-alpha-D-galactose [chloroplast] + [GL0201] DG(18:1(9Z)_18:2(9Z,12Z)) [chloroplastMembrane] -> Uridine diphosphate [chloroplast] + H+, proton [chloroplast] + [GL0501] MGDG(18:1(9Z)/18:2(9Z,12Z)) [chloroplastMembrane]. monogalactosyldiacylglycerol synthase (EC 2.4.1.46), no gene assigned.
- O2, oxygen [chloroplast] + 2 H+, proton [chloroplast] + 2 Reduced ferredoxin [chloroplast] + [GL0501] MGDG(18:1(9Z)/18:2(9Z,12Z)) [chloroplastMembrane] -> 2 H2O, water [chloroplast] + 2 Oxidized ferredoxin [chloroplast] + [GL0501] MGDG(18:2(9Z,12Z)/18:2(9Z,12Z)) [chloroplastMembrane]. omega-6 fatty acid desaturase, chloroplastic (EC 1.14.19.23), encoded by ATBay_0_4G37960.
- O2, oxygen [chloroplast] + 2 H+, proton [chloroplast] + 2 Reduced ferredoxin [chloroplast] + [GL0501] MGDG(18:2(9Z,12Z)/18:2(9Z,12Z)) [chloroplastMembrane] -> 2 H2O, water [chloroplast] + 2 Oxidized ferredoxin [chloroplast] + [GL0501] MGDG(18:2(9Z,12Z)_18:3(9Z,12Z,15Z)) [chloroplastMembrane]. sn-2 acyl-lipid omega-3 desaturase, chloroplastic (EC 1.14.19.35), encoded by ATBay_0_3G20060.
- O2, oxygen [chloroplast] + 2 H+, proton [chloroplast] + 2 Reduced ferredoxin [chloroplast] + [GL0501] MGDG(18:2(9Z,12Z)_18:3(9Z,12Z,15Z)) [chloroplastMembrane] -> 2 H2O, water [chloroplast] + 2 Oxidized ferredoxin [chloroplast] + [GL0501] MGDG(18:3(9Z,12Z,15Z)/18:3(9Z,12Z,15Z)) [chloroplastMembrane]. sn-2 acyl-lipid omega-3 desaturase, chloroplastic (EC 1.14.19.35), encoded by ATBay_0_3G20060.
- O2, oxygen [chloroplast] + 2 H+, proton [chloroplast] + 2 Reduced ferredoxin [chloroplast] + [GL0501] MGDG(18:2(9Z,12Z)_18:3(9Z,12Z,15Z)) [chloroplastMembrane] -> 2 H2O, water [chloroplast] + 2 Oxidized ferredoxin [chloroplast] + [GL0501] MGDG(18:3(9Z,12Z,15Z)/18:3(9Z,12Z,15Z)) [chloroplastMembrane]. sn-2 acyl-lipid omega-3 desaturase, chloroplastic (EC 1.14.19.35), encoded by ATBay_0_5G14370.
- O2, oxygen [chloroplast] + 2 H+, proton [chloroplast] + 2 Reduced ferredoxin [chloroplast] + [GL0501] MGDG(18:2(9Z,12Z)/18:2(9Z,12Z)) [chloroplastMembrane] -> 2 H2O, water [chloroplast] + 2 Oxidized ferredoxin [chloroplast] + [GL0501] MGDG(18:2(9Z,12Z)_18:3(9Z,12Z,15Z)) [chloroplastMembrane]. sn-2 acyl-lipid omega-3 desaturase, chloroplastic (EC 1.14.19.35), encoded by ATBay_0_5G14370.
- O2, oxygen [chloroplast] + 2 H+, proton [chloroplast] + 2 Reduced ferredoxin [chloroplast] + [GL0501] DGDG(18:1(9Z)_18:2(9Z,12Z)) [chloroplastMembrane] -> 2 H2O, water [chloroplast] + 2 Oxidized ferredoxin [chloroplast] + [GL0501] DGDG(18:2(9Z,12Z)/18:2(9Z,12Z)) [chloroplastMembrane]. omega-6 fatty acid desaturase, chloroplastic (EC 1.14.19.23), encoded by ATBay_0_4G37960.
- O2, oxygen [chloroplast] + 2 H+, proton [chloroplast] + 2 Reduced ferredoxin [chloroplast] + [GL0501] DGDG(18:2(9Z,12Z)/18:2(9Z,12Z)) [chloroplastMembrane] -> 2 H2O, water [chloroplast] + 2 Oxidized ferredoxin [chloroplast] + [GL0501] DGDG(18:2(9Z,12Z)_18:3(9Z,12Z,15Z)) [chloroplastMembrane]. sn-2 acyl-lipid omega-3 desaturase, chloroplastic (EC 1.14.19.35), encoded by ATBay_0_3G20060.
- O2, oxygen [chloroplast] + 2 H+, proton [chloroplast] + 2 Reduced ferredoxin [chloroplast] + [GL0501] DGDG(18:2(9Z,12Z)_18:3(9Z,12Z,15Z)) [chloroplastMembrane] -> 2 H2O, water [chloroplast] + 2 Oxidized ferredoxin [chloroplast] + [GL0501] DGDG(18:3(9Z,12Z,15Z)/18:3(9Z,12Z,15Z)) [chloroplastMembrane]. sn-2 acyl-lipid omega-3 desaturase, chloroplastic (EC 1.14.19.35), encoded by ATBay_0_3G20060.
- O2, oxygen [chloroplast] + 2 H+, proton [chloroplast] + 2 Reduced ferredoxin [chloroplast] + [GL0501] DGDG(18:2(9Z,12Z)_18:3(9Z,12Z,15Z)) [chloroplastMembrane] -> 2 H2O, water [chloroplast] + 2 Oxidized ferredoxin [chloroplast] + [GL0501] DGDG(18:3(9Z,12Z,15Z)/18:3(9Z,12Z,15Z)) [chloroplastMembrane]. sn-2 acyl-lipid omega-3 desaturase, chloroplastic (EC 1.14.19.35), encoded by ATBay_0_5G14370.
- O2, oxygen [chloroplast] + 2 H+, proton [chloroplast] + 2 Reduced ferredoxin [chloroplast] + [GL0501] DGDG(18:2(9Z,12Z)/18:2(9Z,12Z)) [chloroplastMembrane] -> 2 H2O, water [chloroplast] + 2 Oxidized ferredoxin [chloroplast] + [GL0501] DGDG(18:2(9Z,12Z)_18:3(9Z,12Z,15Z)) [chloroplastMembrane]. sn-2 acyl-lipid omega-3 desaturase, chloroplastic (EC 1.14.19.35), encoded by ATBay_0_5G14370.
- O2, oxygen [chloroplast] + 2 H+, proton [chloroplast] + 2 Reduced ferredoxin [chloroplast] + [GL0501] MGDG(16:0/18:2(9Z,12Z)), eukaryotic [chloroplastMembrane] -> 2 H2O, water [chloroplast] + 2 Oxidized ferredoxin [chloroplast] + [GL0501] MGDG(16:0/18:3(9Z,12Z,15Z)), eukaryotic [chloroplastMembrane]. sn-2 acyl-lipid omega-3 desaturase, chloroplastic (EC 1.14.19.35), encoded by ATBay_0_3G20060.
- O2, oxygen [chloroplast] + 2 H+, proton [chloroplast] + 2 Reduced ferredoxin [chloroplast] + [GL0501] MGDG(16:0/18:2(9Z,12Z)), eukaryotic [chloroplastMembrane] -> 2 H2O, water [chloroplast] + 2 Oxidized ferredoxin [chloroplast] + [GL0501] MGDG(16:0/18:3(9Z,12Z,15Z)), eukaryotic [chloroplastMembrane]. sn-2 acyl-lipid omega-3 desaturase, chloroplastic (EC 1.14.19.35), encoded by ATBay_0_5G14370.
- O2, oxygen [chloroplast] + 2 H+, proton [chloroplast] + 2 Reduced ferredoxin [chloroplast] + [GL0501] DGDG(16:0/18:2(9Z,12Z)), eukaryotic [chloroplastMembrane] -> 2 H2O, water [chloroplast] + 2 Oxidized ferredoxin [chloroplast] + [GL0501] DGDG(16:0/18:3(9Z,12Z,15Z)), eukaryotic [chloroplastMembrane]. sn-2 acyl-lipid omega-3 desaturase, chloroplastic (EC 1.14.19.35), encoded by ATBay_0_3G20060.
- O2, oxygen [chloroplast] + 2 H+, proton [chloroplast] + 2 Reduced ferredoxin [chloroplast] + [GL0501] DGDG(16:0/18:2(9Z,12Z)), eukaryotic [chloroplastMembrane] -> 2 H2O, water [chloroplast] + 2 Oxidized ferredoxin [chloroplast] + [GL0501] DGDG(16:0/18:3(9Z,12Z,15Z)), eukaryotic [chloroplastMembrane]. sn-2 acyl-lipid omega-3 desaturase, chloroplastic (EC 1.14.19.35), encoded by ATBay_0_5G14370.